Reactions with no subsystem in Homo sapiens
Subsystem of MDA_MB_231_ATCC_Zielinski_2017_core (PhysiCelldFBA/dfba_sbml_models), a genome-scale metabolic model of Homo sapiens. It holds 21 reactions and 15 genes.

1. acetyl-CoA C-acetyltransferase
   2 Acetyl-CoA <-> Acetoacetyl-CoA + CoA  (cytosol)
   Genes: ACAT2

2. Hydroxymethylglutaryl CoA synthase (ir)
   Acetoacetyl-CoA + Acetyl-CoA + H2O -> CoA + H+ + Hydroxymethylglutaryl-CoA  (cytosol)
   Genes: HMGCS1 or HMGCS1

3. acetyl-CoA C-acetyltransferase, mitochondrial
   2 Acetyl-CoA <-> Acetoacetyl-CoA + CoA  (mitochondrion)
   Genes: (HADHA and HADHB) or ACAT1

4. adenylosuccinate lyase
   N6-(1,2-Dicarboxyethyl)-AMP -> AMP + Fumarate  (cytosol)
   Genes: ADSL or ADSL

5. adenylosuccinate lyase
   (S)-2-[5-Amino-1-(5-phospho-D-ribosyl)imidazole-4-carboxamido]succinate -> 5-Amino-1-(5-Phospho-D-ribosyl)imidazole-4-carboxamide + Fumarate  (cytosol)
   Genes: ADSL or ADSL

6. aspartate carbamoyltransferase (reversible)
   L-Aspartate + Carbamoyl phosphate <-> N-Carbamoyl-L-aspartate + H+ + Phosphate  (cytosol)
   Genes: CAD

7. C-14 sterol reductase
   4,4-dimethylcholesta-8,14,24-trienol + H+ + NADPH <-> 4,4-dimethylzymosterol + NADP+  (endoplasmic reticulum)
   Genes: TM7SF2

8. carnitine O-acetyltransferase
   Acetyl-CoA + L-Carnitine <-> O-Acetylcarnitine + CoA  (cytosol)

9. cytidylate kinase (CMP,CTP)
   CMP + CTP <-> 2 CDP  (cytosol)
   Genes: CMPK1

10. glutamate dehydrogenase (NAD) (mitochondrial)
   L-Glutamate + H2O + NAD+ -> 2-Oxoglutarate + H+ + NADH + Ammonium  (mitochondrion)
   Genes: GLUD2 or GLUD1

11. Isocitrate dehydrogenase (NADP+)
   Isocitrate + NADP+ <-> 2-Oxoglutarate + CO2 + NADPH  (mitochondrion)
   Genes: IDH2

12. carboxylic acid dissociation
   H+ + Bicarbonate <-> carbonic acid  (cytosol)

13. RE0344C
   H2O + Stearoyl-CoA (n-C18:0CoA) <-> CoA + H+ + octadecanoate (n-C18:0)  (cytosol)
   Genes: ACOT6 or ACOT1 or BAAT

14. biomass_reaction
   0.587929 L-Alanine [cytosol] + 0.38028 L-Arginine [cytosol] + 0.323313 L-Asparagine [cytosol] + 0.261396 L-Aspartate [cytosol] + 35 ATP [cytosol] + 0.000623017 cardiolipin (homo sapiens) [cytosol] + 0.0333691 CTP [cytosol] + 0.00103012 diacylglycerol (homo sapiens) [cytosol] + 0.0164563 dATP [cytosol] + 0.0110439 dCTP [cytosol] + 0.0110196 dGTP [cytosol] + 0.0164436 dTTP [cytosol] + 0.319051 L-Glutamine [cytosol] + 0.387401 L-Glutamate [cytosol] + 0.504294 Glycine [cytosol] + 0.034411 glycogen, structure 2 (glycogenin-1,6-{7[1,4-Glc], 4[1,4-Glc]}) [cytosol] + 0.0558562 GTP [cytosol] + 35 H2O [cytosol] + 0.00827681 Hexadecanoate (n-C16:0) [cytosol] + 0.00330885 Hexadecenoate (n-C16:1) [cytosol] + 0.319813 L-Isoleucine [cytosol] + 0.548692 L-Leucine [cytosol] + 0.00246544 lysophosphatidylcholine (homo sapiens) [cytosol] + 0.552717 L-Lysine [cytosol] + 0.00145301 monoacylglycerol 2 (homo sapiens) [cytosol] + 0.00495104 octadecanoate (n-C18:0) [cytosol] + 0.0280299 octadecenoate (n-C18:1) [cytosol] + 0.0106235 phosphatidic acid (homo sapiens) [cytosol] + 0.00500597 phosphatidylinositol (homo sapiens) [cytosol] + 0.0228331 Phosphatidylcholine (homo sapiens) [cytosol] + 0.0181752 phosphatidylethanolamine (homo sapiens) [cytosol] + 0.170743 L-Phenylalanine [cytosol] + 0.00679497 phosphatidylserine (homo sapiens) [cytosol] + 0.385852 L-Serine [cytosol] + 0.0101951 sphingomyelin (homo sapiens) [cytosol] + 0.378004 L-Threonine [cytosol] + 0.0398475 L-Tryptophan [cytosol] + 0.150141 L-Tyrosine [cytosol] + 0.0631977 UTP [cytosol] + 0.385554 L-Valine [cytosol] + 0.23785 L-Proline [mitochondrion] + 0.0291273 Cholesterol [endoplasmic reticulum] + 0.0248674 cholesterol ester [endoplasmic reticulum] -> 35 ADP [cytosol] + 35 H+ [cytosol] + 35 Phosphate [cytosol]

15. RE3245C
   H2O + Octadecenoyl-CoA (n-C18:1CoA) -> CoA + H+ + octadecenoate (n-C18:1)  (cytosol)

16. RE3347C
   FAD + H+ + NADH -> FADH2 + NAD+  (cytosol)

17. THR3D
   NAD+ + L-Threonine -> H+ + NADH + L-2-Amino-3-oxobutanoate  (cytosol)

18. FTHFDHm
   10-Formyltetrahydrofolate + H2O + NADP+ -> CO2 + H+ + NADPH + 5,6,7,8-Tetrahydrofolate  (mitochondrion)

19. DM_nadph[c]
   NADPH -> H+ + NADP+  (cytosol)

20. DM_nadph[m]
   NADPH -> H+ + NADP+  (mitochondrion)

21. DM_nadh_trans[m]
   NADH + NADP+ -> NAD+ + NADPH  (mitochondrion)